GLYOXYLATE AND DICARBOXYLATE METABOLISM in an organism or community that the file does not name
Subsystem of Reduced_model_CF_WT_P6_Bio142 (LewisLabUCSD/iCHO3K), a genome-scale metabolic model of an organism or community that the file does not name. It holds 5 reactions and 7 genes.

reaction | equation | compartment | EC | gene rule | PMID
GLXO1: glyoxylate oxidase | h2o + NAD+ + glyoxylate → 2 H+ + NADH + oxalate | cytosol | - | Ldha or Ldhb or Uevld or LOC100751672 | -
HPYRR2x: hydroxypyruvate reductase (NADH) | H+ + NADH + hydroxypyruvate → NAD+ + (s)-glycerate | cytosol | - | Grhpr or Ldhb or Ldha or LOC100770821 | -
HPYRRx: hydroxypyruvate reductase (NADH) | H+ + NADH + hydroxypyruvate → NAD+ + d-glycerate | cytosol | 1.1.1.26, 1.1.1.29, 1.1.1.81 | Grhpr or Ldhb or Ldha or LOC100770821 | -
GLYCK2: glycerate kinase | atp c10h12n5o13p3 + d-glycerate → H+ + adp c10h12n5o10p2 + d-glycerate 2-phosphate | cytosol | 2.7.1.165, 2.7.1.31 | Glyctk | -
HPYRRy: Hydroxypyruvate reductase (NADPH) | H+ + NADPH + hydroxypyruvate → NADP+ + d-glycerate | cytosol | 1.1.1, 1.1.1.79, 1.1.1.81 | Grhpr | -

Genes: Ldha, Ldhb, Uevld, LOC100751672, Glyctk, Grhpr, LOC100770821